iGC535_Toluene (abzuniga22/gem3): Exchange reaction
Organism: Nitrosomonas europaea
1 reaction.

Boundary reactions, exit, leaves the system: Chlorobenzene.